AGORA2 Staphylococcus epidermidis NIH051668: Biotin metabolism
Organism: Staphylococcus epidermidis NIH051668
10 reactions and 11 genes.

1. 8-amino-7-oxononanoate synthase (AOXSr), EC 2.3.1.47
   L-alanine + H+ + Pimeloyl-CoA ⇌ 8-Amino-7-oxononanoate + CO2 + CoA  (cytosol)

2. adenosylmethionine-8-amino-7-oxononanoate transaminase (AMAOTr), EC 2.6.1.62
   8-Amino-7-oxononanoate + S-Adenosyl-L-methionine ⇌ S-Adenosyl-4-methylthio-2-oxobutanoate + 7,8-Diaminononanoate  (cytosol)
   Genes: 1155131.3.1860.peg

3. dethiobiotin synthase (DBTS), EC 6.3.3.3
   ATP + CO2 + 7,8-Diaminononanoate → ADP + Dethiobiotin + 3 H+ + phosphate  (cytosol)
   Genes: 1155131.3.1861.peg

4. Biotin synthase (BTS4), EC 2.8.1.6
   S-Adenosyl-L-methionine + Dethiobiotin + Sulfur → Biotin + 5-Deoxyadenosine + H+ + L-methionine  (cytosol)
   Genes: 1155131.3.1814.peg

5. Biotin-amide amidohydrolase (BAAH)
   Biotin amide + H2O ⇌ Biotin + Ammonium  (cytosol)
   Genes: WP_002505535.1 or HMPREF1386_RS04265 or HMPREF1386_RS03730 or HMPREF1386_RS05085

6. Biotin-[Acetyl Coenzyme A-Carboxylase] Ligase (BACCL), EC 6.2.1.11, 6.3.4.10, 6.3.4.11, 6.3.4.15, 6.3.4.9
   ATP + Biotin + H+ → Biotinyl-5-AMP + Diphosphate  (cytosol)
   Genes: HMPREF1386_RS07720

7. biotin-[acetyl-CoA-carboxylase] ligase, irreversible (BACCLi), EC 6.2.1.11, 6.3.4.9, 6.3.4.10, 6.3.4.11, 6.3.4.15
   Biotinyl-5-AMP + Diphosphate → ATP + Biotin + H+  (cytosol)
   Genes: HMPREF1386_RS07720

8. Holocarboxylase Synthestase (Biotin Protein Ligase) (BTNPL)
   Apocarboxylase (Lys residue) + Biotinyl-5-AMP → AMP + Holocarboxylase (biotin covalent bound to Lys residue of apoC) + H+  (cytosol)
   Genes: HMPREF1386_RS07720

9. biotin-carboxyl-carrier-protein:carbon-dioxide ligase (ADP-forming) (BTNCLi)
   Holocarboxylase (biotin covalent bound to Lys residue of apoC) + ATP + Bicarbonate → ADP + Carboxybiotin-carboxyl-carrier protein + H+ + phosphate  (cytosol)
   Genes: (HMPREF1386_RS08375 and unknown gene and HMPREF1386_RS08100 and unknown gene) or WP_001831674.1

10. Biotinidase (Biotin) (BTND1), EC 3.5.1.12
   Biocytin + H2O → Biotin + L-lysine  (cytosol)
   Genes: HMPREF1386_RS03730 or HMPREF1386_RS05085 or WP_002505535.1 or HMPREF1386_RS04265

Genes: 1155131.3.1860.peg, WP_002505535.1, HMPREF1386_RS04265, HMPREF1386_RS03730, HMPREF1386_RS05085, HMPREF1386_RS07720, HMPREF1386_RS08375, HMPREF1386_RS08100, WP_001831674.1, 1155131.3.1814.peg, 1155131.3.1861.peg